Reactions with no subsystem in Salmonella enterica subsp enterica serovar Newport str CVM 19536
Subsystem of AGORA2 Salmonella enterica subsp enterica serovar Newport str CVM 19536, a genome-scale metabolic model of Salmonella enterica subsp enterica serovar Newport str CVM 19536, version 2.01. It holds 34 reactions and 24 genes.

- ADP [cytosol] + 4 H+ [periplasm] + phosphate [cytosol] => ATP [cytosol] + H2O [cytosol] + 3 H+ [cytosol]. ATP synthase (four protons for one ATP), periplasmatic, no gene assigned.
- 2 H+ [cytosol] + 0.5 O2 [cytosol] + Ubiquinol-8 [cytosol] => H2O [cytosol] + 2 H+ [periplasm] + Ubiquinone-8 [cytosol]. cytochrome oxidase bd (ubiquinol-8: 2 protons), periplasmatic, no gene assigned.
- Formate [cytosol] + 3 H+ [cytosol] + Ubiquinone-8 [cytosol] => CO2 [cytosol] + 2 H+ [periplasm] + Ubiquinol-8 [cytosol]. formate dehydrogenase (quinone-8: 2 protons), periplasmatic, no gene assigned.
- 2 Fe2+ + H+ + NAD+ <=> 2 Fe3+ + NADH in the cytosol. Fe2 NAD oxidoreductase, encoded by SEEN536_RS26490.
- 0.0079397 10-Formyltetrahydrofolate + 0.0079397 2-Demethylmenaquinone 8 + 0.0079397 5-Methyltetrahydrofolate + 0.0079397 acyl carrier protein + 0.0018061 Peptidoglycan polymer (n subunits) + 0.0079397 Adenosylcobalamin + 0.26756 L-alanine + 0.0079397 S-Adenosyl-L-methionine + 0.1934 L-arginine + 0.14833 L-asparagine + 0.14833 L-aspartate + 41.2914 ATP + 0.0079397 calcium(2+) + 0.0079397 Chloride + 0.0085871 cardiolipin (tetraoctadecanoyl, n-C18:0) + 0.0085871 cardiolipin (14-methyl-hexadecanoyl, anteiso-C17) + 0.0085871 cardiolipin (15-methyl-hexadecanoyl, iso-C17) + 0.0079397 CoA + 0.0079397 Co2+ + 0.025039 core oligosaccharide lipid A + 0.026124 CTP + 0.0079397 Cu2+ + 0.056954 L-cysteine + 0.012845 dATP + 0.014028 dCTP + 0.014028 dGTP + DNA replication + 0.02504 dTDP-L-rhamnose + 0.012845 dTTP + 0.0079397 FAD + 0.0079397 Fe2+ + 0.0079397 Fe3+ + 0.261 L-glutamine + 0.261 L-glutamate + 0.40933 Glycine + 0.0079397 Reduced glutathione + 0.042403 GTP + 41.257 H+ + 0.081948 L-histidine + 0.27043 L-isoleucine + 0.0079397 potassium + 0.02504 KDO(2)-lipid IV(A) with laurate + 0.34746 L-leucine + 0.3237 L-lysine + 0.1135 L-methionine + 0.0079397 magnesium + 0.0079397 Mn2+ + 0.0079397 Menaquinone 8 + 0.0079397 NAD+ + 0.0079397 NADP+ + 0.0085871 phosphatidylethanolamine (dioctadecanoyl, n-C18:0) + 0.0085871 Phosphatidylethanolamine (14-methyl-hexadecanoyl, anteiso-C17) + 0.0085871 Phosphatidylethanolamine (15-methyl-hexadecanoyl, iso-C17) + 0.0085871 Phosphatidylglycerol (dioctadecanoyl, n-C18:0) + 0.0085871 Phosphatidylglycerol (14-methyl-hexadecanoyl, anteiso-C17) + 0.0085871 Phosphatidylglycerol (15-methyl-hexadecanoyl, iso-C17) + 0.17619 L-phenylalanine + 0.0079397 Protoheme + 0.16103 L-proline + Protein biosynthesis + 0.0079397 Putrescine + 0.0079397 Pyridoxal 5-phosphate + 0.0079397 Ubiquinone-8 + 0.0079397 Riboflavin + RNA transcription + 0.21675 L-serine + 0.0079397 Siroheme + 0.0079397 sulfate + 0.0079397 Spermidine + 0.0079397 5,6,7,8-Tetrahydrofolate + 0.0079397 Thiamine diphosphate + 0.18684 L-threonine + 0.054496 L-tryptophan + 0.11104 L-tyrosine + 0.0018061 Undecaprenyl diphosphate + 0.028225 UTP + 0.30772 L-valine + 0.0079397 Zinc => 0.0072242 Peptidoglycan polymer (n-1 subunits) + 41.257 ADP + 0.0079397 apoprotein + Produced biomass + 0.0079397 Cobinamide + 0.0079397 5,6-Dimethylbenzimidazole + 45.354 H2O + 41.2491 phosphate + 0.18489 Diphosphate in the cytosol. bio1, no gene assigned.
- H+ + NADH + Riboflavin => NAD+ + Reduced riboflavin in the cytosol. flavin reductase (NAD) (EC 1.5.1.36, 1.5.1.41), encoded by SEEN536_RS40230.
- Reduced ferredoxin + NADP+ => Oxidized ferredoxin + H+ + NADPH in the cytosol. frdo (EC 1.18.1.2), encoded by SEEN536_RS44980 or WP_000796297.1.
- Hydrogen [cytosol] + 2 H+ [cytosol] + Ubiquinone-8 [cytosol] => 2 H+ [periplasm] + Ubiquinol-8 [cytosol]. hydrogenase (ubiquinone-8: 2 protons), periplasmatic, no gene assigned.
- H+ + NADH + Ubiquinone-8 => NAD+ + Ubiquinol-8 in the cytosol. NADH dehydrogenase (ubiquinone-8 ) (EC 1.6.5.3), encoded by SEEN536_RS36255 or WP_000211053.1.
- 4.5 H+ [cytosol] + NADH [cytosol] + Ubiquinone-8 [cytosol] => 3.5 H+ [periplasm] + NAD+ [cytosol] + Ubiquinol-8 [cytosol]. NADH dehydrogenase (ubiquinone-8 & 3.5 protons), periplasmatic, no gene assigned.
- 2 H+ [cytosol] + Nitrate [cytosol] + Ubiquinol-8 [cytosol] => H2O [cytosol] + 2 H+ [periplasm] + Nitrite [cytosol] + Ubiquinone-8 [cytosol]. Nitrate reductase (Ubiquinol-8), periplasmatic, no gene assigned.
- 5 H+ + 3 NADH + Nitrite => 2 H2O + 3 NAD+ + Ammonium in the cytosol. nitrite Reductase (NADH) (EC 1.7.1.15), encoded by 859196.3.3634_50.peg.
- 5 H+ + 3 NADPH + Nitrite => 2 H2O + 3 NADP+ + Ammonium in the cytosol. Nitrite reductase (NADP) (EC 1.7.1.4), encoded by 859196.3.3634_50.peg.
- 6 Ferricytochrome c + 2 H2O + Ammonium <=> 6 Ferrocytochrome C + 8 H+ + Nitrite in the cytosol. Cytochrome c nitrite reductase (EC 1.7.2.2), encoded by SEEN536_RS39485.
- Nitrate [periplasm] + Ubiquinol-8 [cytosol] => H2O [periplasm] + Nitrite [periplasm] + Ubiquinone-8 [cytosol]. Respiratory nitrate reductase, periplasmic (Ubiquinol), periplasmatic, no gene assigned.
- 2 H+ [periplasm] + 3 Menaquinol 8 [cytosol] + Nitrite [periplasm] => 2 H2O [periplasm] + 3 Menaquinone 8 [cytosol] + Ammonium [periplasm]. Ammonia-forming cytochrome c nitrite reductase, periplasmic (Menaquinol), periplasmatic, no gene assigned.
- Hydrogen [cytosol] + 2 H+ [cytosol] + Menaquinone 8 [cytosol] => 2 H+ [periplasm] + Menaquinol 8 [cytosol]. Hydrogenase (menaquinone8: 2 protons), periplasmatic, no gene assigned.
- 4 H+ [cytosol] + Menaquinol 8 [cytosol] + 0.5 O2 [cytosol] => H2O [cytosol] + 4 H+ [periplasm] + Menaquinone 8 [cytosol]. Cytochrome oxidase, proton pump (Menaquinol), periplasmatic, no gene assigned.
- H+ + Menaquinone 8 + NADH => Menaquinol 8 + NAD+ in the cytosol. NADH dehydrogenase (menaquinone-8 & 0 protons) (EC 1.6.5.3), encoded by SEEN536_RS36255 or WP_000211053.1.
- 2 H+ [cytosol] + Menaquinol 8 [cytosol] + 0.5 O2 [cytosol] => H2O [cytosol] + 2 H+ [periplasm] + Menaquinone 8 [cytosol]. cytochrome oxidase bd (menaquinol-8: 2 protons), periplasmatic, no gene assigned.
- Dimethyl sulfoxide + Menaquinol 8 => Dimethyl sulfide + H2O + Menaquinone 8 in the cytosol. Dimethyl sulfoxide reductase (Menaquinol 8) (EC 1.8.5.3), encoded by (SEEN536_RS35890 or SEEN536_RS25730 or SEEN536_RS39620) and (SEEN536_RS32185 or SEEN536_RS25725 or SEEN536_RS39625) and (SEEN536_RS25720 or SEEN536_RS39630 or SEEN536_RS35880).
- Dimethyl sulfoxide [periplasm] + Menaquinol 8 [cytosol] => Dimethyl sulfide [periplasm] + H2O [periplasm] + Menaquinone 8 [cytosol]. Dimethyl sulfoxide reductase (Menaquinol), periplasmatic, no gene assigned.
- 2 H+ [cytosol] + Menaquinol 8 [cytosol] + Nitrate [cytosol] => H2O [cytosol] + 2 H+ [periplasm] + Menaquinone 8 [cytosol] + Nitrite [cytosol]. Nitrate reductase (Menaquinol-8), periplasmatic, no gene assigned.
- Menaquinol 8 [cytosol] + Nitrate [periplasm] => H2O [periplasm] + Menaquinone 8 [cytosol] + Nitrite [periplasm]. Respiratory nitrate reductase, periplasmic (Menaquinol), periplasmatic, no gene assigned.
- 2 H+ [periplasm] + Nitrite [periplasm] + 3 Ubiquinol-8 [cytosol] => 2 H2O [periplasm] + Ammonium [periplasm] + 3 Ubiquinone-8 [cytosol]. Ammonia-forming cytochrome c nitrite reductase, periplasmic (Ubiquinol), periplasmatic, no gene assigned.
- H+ + Menaquinol 8 + Trimethylamine N-oxide => H2O + Menaquinone 8 + trimethylamine in the cytosol. Trimethylamine N-oxide reductase (menaquinol 8) (EC 1.6.6.9), encoded by (SEEN536_RS35880 or SEEN536_RS39630 or SEEN536_RS25720) and (SEEN536_RS35890 or SEEN536_RS25730 or SEEN536_RS39620) and (SEEN536_RS39625 or SEEN536_RS25725 or SEEN536_RS32185).
- H+ [periplasm] + Menaquinol 8 [cytosol] + Trimethylamine N-oxide [periplasm] => H2O [periplasm] + Menaquinone 8 [cytosol] + trimethylamine [periplasm]. Trimethylamine N-oxide reductase menaquinol 8 (extracellular) irreversible, periplasmatic, no gene assigned.
- 2-Demethylmenaquinol 8 [cytosol] + H+ [periplasm] + Trimethylamine N-oxide [periplasm] <=> 2-Demethylmenaquinone 8 [cytosol] + H2O [periplasm] + trimethylamine [periplasm]. Trimethylamine N-oxide reductase demethylmenaquinol 8 (extracellular), periplasmatic, no gene assigned.
- 2-Demethylmenaquinone 8 + Hydrogen => 2-Demethylmenaquinol 8 in the cytosol. Hydrogenase (Demethylmenaquinone-8: 2 protons) (EC 1.12.99.6), encoded by (SEEN536_RS33570 or SEEN536_RS32395 or SEEN536_RS30400) and (SEEN536_RS33575 or SEEN536_RS30385 or SEEN536_RS32390).
- 2-Demethylmenaquinol 8 + Dimethyl sulfoxide => 2-Demethylmenaquinone 8 + Dimethyl sulfide + H2O in the cytosol. Dimethyl sulfoxide reductase (Demethylmenaquinol 8) (EC 1.8.5.3), encoded by (SEEN536_RS39630 or SEEN536_RS35880 or SEEN536_RS25720) and (SEEN536_RS32185 or SEEN536_RS25725 or SEEN536_RS39625) and (SEEN536_RS25730 or SEEN536_RS39620 or SEEN536_RS35890).
- 2-Demethylmenaquinone 8 + H+ + NADH => 2-Demethylmenaquinol 8 + NAD+ in the cytosol. NADH dehydrogenase (demethylmenaquinone-8 & 0 protons) (EC 1.6.5.3), encoded by WP_000211053.1 or SEEN536_RS36255.
- 2-Demethylmenaquinol 8 [cytosol] + Dimethyl sulfoxide [periplasm] => 2-Demethylmenaquinone 8 [cytosol] + Dimethyl sulfide [periplasm] + H2O [periplasm]. Dimethyl sulfoxide reductase (2-demethylmenaquinone), periplasmatic, no gene assigned.
- 2-Demethylmenaquinol 8 + H+ + Trimethylamine N-oxide => 2-Demethylmenaquinone 8 + H2O + trimethylamine in the cytosol. Trimethylamine N-oxide reductase (demethylmenaquinol 8) (EC 1.6.6.9), encoded by (SEEN536_RS25725 or SEEN536_RS32185 or SEEN536_RS39625) and (SEEN536_RS35890 or SEEN536_RS25730 or SEEN536_RS39620) and (SEEN536_RS25720 or SEEN536_RS39630 or SEEN536_RS35880).
- Glycerol 3-phosphate + Chinone <=> Dihydroxyacetone phosphate + Hydroquinone in the cytosol. sn-glycerol 3-phosphate:quinone oxidoreductase, encoded by WP_000448185.1.